indole-3-acetate biosynthesis II in an organism or community that the file does not name
Subsystem of 180_genome (pavan-kumar-s/community_modelling), a genome-scale metabolic model of an organism or community that the file does not name. It holds 9 reactions and 4 genes.

- H2O + Acetamide → NH3 + Acetate in the cytosol. Acetamide amidohydrolase (EC 3.5.1.4), encoded by NODE_1_909161_907710.
- 2-Oxoglutarate + L-Tryptophan ⇌ L-Glutamate + Indolepyruvate in the cytosol. L-Tryptophan:2-oxoglutarate aminotransferase (EC 2.6.1.1, 2.6.1.57, 2.6.1.27), encoded by NODE_1_82255_83433 or NODE_1_886955_885795 or NODE_1_1849522_1850661.
- 2-Oxoglutarate + 5-Hydroxy-L-tryptophan ⇌ L-Glutamate + 5-Hydroxyindolepyruvate in the cytosol. 5-Hydroxy-L-tryptophan:2-oxoglutarate aminotransferase (EC 2.6.1.1, 2.6.1.57, 2.6.1.27), encoded by NODE_1_82255_83433 or NODE_1_886955_885795 or NODE_1_1849522_1850661.
- H2O + H+ + 2-Phenylacetamide → NH3 + PACT in the cytosol. 2-phenylacetamide amidohydrolase (EC 3.5.1.4), encoded by NODE_1_909161_907710.
- H2O + Indole-3-acetamide → NH3 + Indoleacetate in the cytosol. Indole-3-acetamide amidohydrolase (EC 3.5.1.4), encoded by NODE_1_909161_907710.
- H2O + 4-Guanidinobutanamide → NH3 + 4-Guanidinobutanoate in the cytosol. 4-Guanidinobutanamide amidohydrolase (EC 3.5.1.4), encoded by NODE_1_909161_907710.
- H2O + Acrylamide → NH3 + Acrylate in the cytosol. AMID5 (EC 3.5.1.4), encoded by NODE_1_909161_907710.
- H2O + Benzamide → NH3 + Benzoate in the cytosol. Acylamide aminohydrolase (EC 3.5.1.4), encoded by NODE_1_909161_907710.
- H2O + Monocarboxylic acid amide → NH3 + Carboxylic acid in the cytosol. Monocarboxylic acid amide amidohydrolase (EC 3.5.1.4), encoded by NODE_1_909161_907710.

Genes: NODE_1_909161_907710, NODE_1_82255_83433, NODE_1_886955_885795, NODE_1_1849522_1850661